1710.44 (emmamglass/ProbioticsAndWomensHealth): Sulfur metabolism
Organism: Cellulosimicrobium cellulans
7 reactions and 20 genes.
The model file names no subsystems; reactions are grouped by the subsystem or pathway that their identifiers have in BiGG, VMH, KEGG or MetaCyc, so a group may be only a fragment of its pathway.
Gene identifiers with a prefix, such as bgp:BGL_1c20100, appear to be sequence matches in KEGG and can belong to other species.

- Alkanesulfonate + FMNH2 + O2 <-> FMN + Sulfite + RCHO + H2O in the cytosol. alkanesulfonate, reduced-FMN:oxygen oxidoreductase (EC 1.14.14.5), encoded by bgp:BGL_1c20100 or bra:BRADO4512 or arh:AHiyo8_35660 or pam:PANA_1376 or cet:B8281_00030 or sals:SLNWT_3836 or rle:pRL90242 or cet:B8281_13135 or cet:B8281_00750 or cceu:CBR64_11185.
- HCN + H2S2O3 <-> Thiocyanate + H+ + Sulfite in the cytosol. thiosulfate:cyanide sulfurtranserase (EC 2.8.1.1), encoded by cet:B8281_17445 or cet:B8281_16685 or rop:ROP_30000.
- H2O + Sulfite + 2 Cytochrome c3+ <-> Sulfate + 3 H+ + 2 Cytochrome c2+ in the cytosol. Sulfite:ferricytochrome-c oxidoreductase (EC 1.8.2.1), encoded by sdx:C4B68_37555 or muz:H4N58_11415.
- 2 Cytochrome c3+ + H2S <-> H+ + S + 2 Cytochrome c2+ in the cytosol. hydrogen-sulfide:flavocytochrome c oxidoreductase (EC 1.8.2.3), encoded by rbn:RBXJA2T_03663.
- 3-phosphoadenylylsulfate + trdrd <-> Adenosine 3-5-bisphosphate + H+ + Sulfite + trdox in the cytosol. Phosphoadenylyl-Sulfate Reductase (Thioredoxin) (EC 1.8.4.8), encoded by cet:B8281_17230.
- 6 H+ + Sulfite + 6 Reducedferredoxin <-> 3 H2O + H2S + 6 Oxidizedferredoxin in the cytosol. Sulfite Reductase (Ferredoxin) (EC 1.8.7.1), encoded by cet:B8281_17225.
- Decylubiquinone + 2 H2S2O3 <-> Decylubiquinol + Tetrathionate in the cytosol. thiosulfate:6-decylubiquinone oxidoreductase (EC 1.8.5.2), encoded by cet:B8281_04975 or cet:B8281_09800.